One subsystem of Path2Models BMID000000142581, a genome-scale metabolic model of Listeria monocytogenes SLCC2372: 19 reactions and 23 genes.
The model assigns no subsystems; reactions are grouped by the KEGG pathway of their KEGG reaction, so a group may be only a fragment of its pathway. Arrows are two-way because the pipeline did not curate directions.

reaction | equation | compartment | EC | gene rule | PMID
Acetyl-CoA:acetyl-CoA C-acetyltransferase | CoA + acetoacetyl-CoA(4-) <-> 2 acetyl-CoA(4-) | intracellular | 2.3.1.16, 2.3.1.9 | LMOSLCC2372_1475 | -
3-Oxopropanoate:NAD+ oxidoreductase (decarboxylating, CoA-acetylating) | CoA + 3-oxopropanoate + NAD(+) <-> NADH(2-) + CO(2) + acetyl-CoA(4-) | intracellular | 1.2.1.-, 1.2.1.18, 1.2.1.27 | LMOSLCC2372_0387 | -
3-Oxopropanoate:NADP+ oxidoreductase (decarboxylating, CoA-acetylating) | CO(2) + acetyl-CoA(4-) + NADPH <-> CoA + 3-oxopropanoate + NADP(+) | intracellular | 1.2.1.-, 1.2.1.18 | LMOSLCC2372_0387 | -
3-oxopropanoate:NADP+ oxidoreductase (CoA-malonylating) | H(+) + malonyl-CoA(5-) + NADPH <-> CoA + 3-oxopropanoate + NADP(+) | intracellular | 1.2.1.-, 1.2.1.18, 1.2.1.75 | LMOSLCC2372_0387 | -
Acetyl-CoA:propanoate CoA-transferase | acetate + propionyl-CoA(4-) <-> acetyl-CoA(4-) + propionate | intracellular | 2.8.3.1 | LMOSLCC2372_2240 | -
Acetyl-CoA:carbon-dioxide ligase (ADP-forming) | H(+) + malonyl-CoA(5-) + ADP + phosphate <-> acetyl-CoA(4-) + ATP + bicarbonate | intracellular | 6.4.1.2 | LMOSLCC2372_1417 or LMOSLCC2372_1418 or LMOSLCC2372_1635 or LMOSLCC2372_1636 | -
ATP:propanoate adenylyltransferase | H(+) + ATP + propionate <-> diphosphate(3-) + propanoyl-AMP(1-) | intracellular | 2.8.3.1, 6.2.1.1, 6.2.1.17 | LMOSLCC2372_2799 | -
Propionyladenylate:CoA propionyltransferase | H(+) + AMP + propionyl-CoA(4-) <-> CoA + propanoyl-AMP(1-) | intracellular | 6.2.1.1, 6.2.1.17 | LMOSLCC2372_2799 | -
ATP:propanoate phosphotransferase | ATP + propionate <-> propanoyl phosphate + ADP | intracellular | 2.7.2.1, 2.7.2.15 | LMOSLCC2372_1163 or LMOSLCC2372_1645 | -
propanoyl-CoA:phosphate propanoyltransferase | CoA + propanoyl phosphate <-> propionyl-CoA(4-) + phosphate | intracellular | 2.3.1.8, 2.3.1.n10 | LMOSLCC2372_2170 or LMOSLCC2372_1155 | -
(S)-Methylmalonate semialdehyde:NAD+ oxidoreductase (CoA-propanoylating) | CoA + NAD(+) + (S)-methylmalonate semialdehyde <-> NADH(2-) + CO(2) + propionyl-CoA(4-) | intracellular | 1.2.1.27 | LMOSLCC2372_0387 | -
Propane-1,3-diol:NAD+ 1-oxidoreductase | H(+) + NADH(2-) + propanal <-> propan-1-ol + NAD(+) | intracellular | 1.1.1.1, 1.1.1.202 | LMOSLCC2372_1161 | -
propanal:NAD+ oxidoreductase (CoA-acylating) | H(+) + NADH(2-) + propionyl-CoA(4-) <-> CoA + NAD(+) + propanal | intracellular | 1.2.1.10, 1.2.1.27 | LMOSLCC2372_1160 | -
3-Oxopropanoate:NAD+ oxidoreductase (decarboxylating, CoA-acetylating) | H(+) + NADH(2-) + (R)-methylmalonyl-CoA(5-) <-> CoA + NAD(+) + (S)-methylmalonate semialdehyde | intracellular | 1.2.1.18 | LMOSLCC2372_0387 | -
2-Hydroxybutyrate:NAD+ oxidoreductase | H(+) + NADH(2-) + 2-oxobutanoate <-> 2-hydroxybutyrate + NAD(+) | intracellular | 1.1.1.27 | LMOSLCC2372_0211 or LMOSLCC2372_1596 or LMOSLCC2372_1732 | -
propane-1,2-diol hydro-lyase | H2O + propanal <-> propane-1,2-diol | intracellular | 4.2.1.28 | LMOSLCC2372_1148 or LMOSLCC2372_1149 or LMOSLCC2372_1150 | -
propanoyl-CoA:formate C-propanoyltransferase | formate + propionyl-CoA(4-) <-> CoA + 2-oxobutanoate | intracellular | 2.3.1.54 | LMOSLCC2372_1467 or LMOSLCC2372_1983 | -
lactoyl-CoA:propanoate CoA-transferase | (S)-lactate + propionyl-CoA(4-) <-> lactoyl-CoA(4-) + propionate | intracellular | 2.8.3.1 | LMOSLCC2372_2240 | -
glycerone-phosphate phosphate-lyase (methylglyoxal-forming) | methylglyoxal + phosphate <-> glycerone phosphate | intracellular | 4.2.3.3 | LMOSLCC2372_1972 | -

Genes: LMOSLCC2372_1475, LMOSLCC2372_0387, LMOSLCC2372_1148, LMOSLCC2372_1149, LMOSLCC2372_1150, LMOSLCC2372_1161, LMOSLCC2372_1160, LMOSLCC2372_1972, LMOSLCC2372_2240, LMOSLCC2372_1417, LMOSLCC2372_1418, LMOSLCC2372_1635, LMOSLCC2372_1636, LMOSLCC2372_2170, LMOSLCC2372_1155, LMOSLCC2372_1467, LMOSLCC2372_1983, LMOSLCC2372_2799, LMOSLCC2372_1163, LMOSLCC2372_1645, LMOSLCC2372_0211, LMOSLCC2372_1596, LMOSLCC2372_1732

Subsystem: Propanoate metabolism